Nitrogen metabolism in Pantoea dispersa
Subsystem of Pantoea.dispersa_5_model (LanCong07/maize), a genome-scale metabolic model of Pantoea dispersa. It holds 5 reactions and 1 gene.
The model file names no subsystems; reactions are grouped by the subsystem or pathway that their identifiers have in BiGG, VMH, KEGG or MetaCyc, so a group may be only a fragment of its pathway.

1. Carbamate kinase, EC 2.7.2.2
   ATP + CO2 + Ammonium ⇌ ADP + Carbamoyl phosphate + 2 H+  (cytosol)

2. Glycine cleavage system, cytosol, EC 1.4.4.2, 1.8.1.4, 2.1.2.10
   CO2 + 5,10-Methylenetetrahydrofolate + NADH + Ammonium → Glycine + NAD+ + 5,6,7,8-Tetrahydrofolate  (cytosol)

3. Nitrite Reductase (Menaquinole-8, periplasm)
   2 H+ [periplasm] + 3 Menaquinol 8 [cytosol] + Nitrite [periplasm] → 2 H2O [periplasm] + 3 Menaquinone 8 [cytosol] + Ammonium [periplasm]

4. Urea carboxylase, EC 6.3.4.6
   ATP + Bicarbonate + Urea ⇌ ADP + Allophanate + H+ + Phosphate  (cytosol)
   Genes: bin1_fa_4

5. Allophanate hydrolase, EC 3.5.1.54
   Allophanate + H2O + 3 H+ → 2 CO2 + 2 Ammonium  (cytosol)
   Genes: bin1_fa_4